Exchange/demand reaction in Mycobacterium abscessus M172
Subsystem of AGORA2 Mycobacterium abscessus M172, a genome-scale metabolic model of Mycobacterium abscessus M172, version 2.01. It holds 142 reactions and 112 genes.
Reactions are grouped by the subsystem they have in other AGORA2 strains.

1. Demand for ATP, Cytosolic
   ATP + Water → ADP + proton + hydrogenphosphate  (cytoplasm)

2. DNA replication
   → DNA replication  (cytoplasm)
   Genes: unknown gene and (UUK_RS0115530 or UUK_RS0119585 or UUK_RS0111060 or UUK_RS0122970) and unknown gene and UUK_RS0100650 and UUK_RS0115155 and UUK_RS0123750 and unknown gene and UUK_RS0126370 and UUK_RS0117200 and UUK_RS0122215 and UUK_RS0117210 and UUK_RS0126345 and UUK_RS0119940 and UUK_RS0126275 and UUK_RS0102910 and unknown gene and UUK_RS0114785 and (UUK_RS0110030 or UUK_RS0122085) and UUK_RS0100655 and unknown gene and UUK_RS0125145 and UUK_RS0102290 and (UUK_RS0126365 or UUK_RS0117640)

3. Protein biosynthesis
   → Protein biosynthesis  (cytoplasm)
   Genes: (UUK_RS0116170 or UUK_RS0122340) and UUK_RS0118150 and UUK_RS0107405 and UUK_RS0116215 and UUK_RS0120045 and UUK_RS0115265 and UUK_RS0108135 and UUK_RS0103170 and UUK_RS0107420 and UUK_RS0103335 and UUK_RS0100420 and UUK_RS0103100 and UUK_RS0107630 and UUK_RS0111280 and UUK_RS0123810 and UUK_RS0107500 and UUK_RS0107725 and UUK_RS0107410 and (UUK_RS0101700 or UUK_RS0102900) and (UUK_RS0111055 or UUK_RS0122315) and (UUK_RS0122325 or UUK_RS0106970) and (UUK_RS0119590 or UUK_RS0123770 or UUK_RS0124665) and UUK_RS0107440 and UUK_RS0107100 and UUK_RS0107445 and unknown gene and UUK_RS0100485 and UUK_RS0120290 and UUK_RS0123765 and UUK_RS0118035 and UUK_RS0100480 and UUK_RS0107620 and UUK_RS0111065 and UUK_RS0107490 and UUK_RS0107225 and UUK_RS0107395 and UUK_RS0115295 and UUK_RS0111050 and unknown gene and UUK_RS0103205 and UUK_RS0104985 and UUK_RS0107370 and UUK_RS0107400 and UUK_RS0111185 and unknown gene and UUK_RS0115150 and UUK_RS0107450 and UUK_RS0115270 and UUK_RS0107095 and unknown gene and UUK_RS0107510 and UUK_RS0107375 and UUK_RS0102325 and UUK_RS0107505 and UUK_RS0107230 and unknown gene and UUK_RS0125235 and UUK_RS0104530 and UUK_RS0107615 and UUK_RS0107515 and UUK_RS0107385 and UUK_RS0125260 and UUK_RS0121495 and UUK_RS0107495 and (UUK_RS0122320 or UUK_RS0107455) and UUK_RS0100425 and UUK_RS0107010 and UUK_RS0107625 and UUK_RS0107730 and UUK_RS0107415 and UUK_RS0107640 and UUK_RS0126375 and (UUK_RS0122330 or UUK_RS0124965) and UUK_RS0107390 and UUK_RS0107380 and UUK_RS0100580 and UUK_RS0123955

4. RNA transcription
   → RNA transcription  (cytoplasm)
   Genes: UUK_RS0125090 and UUK_RS0107635 and UUK_RS0104025 and UUK_RS0126485 and UUK_RS0107140 and UUK_RS0107135 and unknown genes and UUK_RS1000000128440 and UUK_RS0125250 and unknown gene and UUK_RS0104675 and unknown gene

Boundary reactions, cytoplasm, leaves the system: 4-Hydroxy-benzyl alcohol; 5-deoxyribose; S-Adenosyl-4-methylthio-2-oxobutanoate; Biotin; 5-Deoxyadenosine; teichuronic acid (GlcA + GalNac, 45 repeating unit); [ThiS protein].

Boundary reactions, extracellular, both ways: 1,2-Diacyl-sn-glycerol (dioctadecanoyl, n-C18:0); 4-Aminobutanoate; 5-Aminosalicylic Acid (Mesalamine); L-cysteate(1-); Acetate; N-Acetyl-5-Aminosalicylic Acid; N-Acetylisoniazid; Adenosine; Adenosylcobalamin; D-alanine; L-alanine; L-alanyl-L-aspartate; L-alanyl-L-glutamine; L-alanyl-L-glutamate; L-alanylglycine; L-alanyl-L-histidine; L-alanyl-L-leucine; L-alanyl-L-threonine; Allantoin; L-arabinose; L-arginine; butanesulfonate; benzoate; Benzamide; calcium(2+); Cob(I)alamin; Cob(II)alamin; Cadmium; L-cysteinylglycine; Citrate; Chloride; Carbon dioxide; Co2+; cytosine; Cu2+; Cytidine; 2-deoxyadenosine; Deoxycytidine; Gemcitabine; 2,2-Difluorodeoxyuridine; Deoxyguanosine; Deoxyinosine; Deoxyuridine; Ethanolamine; ethanesulfonate; Fe2+; Fe3+; glycolaldehyde; D-glucose; L-glutamine; Glycine; Glycyl-L-asparagine; Glycyl-L-aspartate; glycine betaine; Glycerol; Gly-Cys; Glycyl-L-glutamine; Glycyl-L-glutamate; Glycylleucine; Glycyl-L-methionine; Glycylphenylalanine; Glycylproline; Glycyl-L-tyrosine; Guanosine; proton; Water; hexanesulfonate; Hg2+; L-histidine; Hypoxanthine; L-isoleucine; Inosine; Isethionic acid; Isoniazid; potassium; L-leucine; L-lysine; Maltose; Maltohexaose; maltotriose; D-Mannose; D-Methionine; L-methionine; L-methionyl-L-alanine; L-methionine-R-sulfoxide; L-Methionine Sulfoxide; magnesium; Mn2+; 3-(n-Morpholino)Propanesulfonic Acid; Menaquinone 8; methanesulfonate; Sodium; Nicotinate; Ammonium; nickel; NMN; Nitrite; Nitrate; O2; Ornithine; oxalate(2-); Lead; L-phenylalanine; Protoheme; hydrogenphosphate; Pimelate; Diphosphate; L-proline; R406; R788 (Fostamatinib); D-serine; L-serine; sulfate; Spermidine; Succinate; sulfoacetate; Taurine; Thiamin; Thymidine; L-tryptophan; thiosulfate(2-); L-tyrosine; uracil; Uridine; L-valine; Xanthine; Zinc.

Boundary reactions, cytoplasm, both ways: Produced biomass; Peptidoglycan polymer (n-1 subunits); Sulfur; Thiocarboxy-[ThiS protein].